A KEGG organism pathway
Organism: Rhizobium favelukesii (Prokaryotes > Bacteria > Alphaproteobacteria > Rhizobium) (part 4 of 9)
Projected from a reference pathway through KEGG orthologs, so not all of it need apply to this organism.

Reaction sequence 61:
Step 21: Hexanoyl-CoA <=> trans-Hex-2-enoyl-CoA. Hexanoyl-CoA + FAD <=> trans-Hex-2-enoyl-CoA + FADH2 (R04751, EC 1.3.8.1, 1.3.8.7). Catalysed by butyryl-CoA dehydrogenase: mmgC (LPU83_pLPU83d0282); acyl-CoA dehydrogenase: acd2.
Step 22: trans-Hex-2-enoyl-CoA <=> (S)-Hydroxyhexanoyl-CoA. (S)-Hydroxyhexanoyl-CoA <=> trans-Hex-2-enoyl-CoA + H2O (R04749, EC 4.2.1.17). Catalysed by enoyl-CoA hydratase: LPU83_0438; 3-hydroxyacyl-CoA dehydrogenase / enoyl-CoA hydratase / 3-hydroxybutyryl-CoA epimerase: fadJ.
Step 23: (S)-Hydroxyhexanoyl-CoA <=> 3-Oxohexanoyl-CoA. (S)-Hydroxyhexanoyl-CoA + NAD+ <=> 3-Oxohexanoyl-CoA + NADH + H+ (R04748, EC 1.1.1.35). Catalysed by 3-hydroxyacyl-CoA dehydrogenase / enoyl-CoA hydratase / 3-hydroxybutyryl-CoA epimerase: fadJ; 3-hydroxyacyl-CoA dehydrogenase: LPU83_pLPU83d0242.
Step 24: 3-Oxohexanoyl-CoA <=> Butanoyl-CoA + Acetyl-CoA. Acetyl-CoA + Butanoyl-CoA <=> CoA + 3-Oxohexanoyl-CoA (R01177, EC 2.3.1.9). Catalysed by acetyl-CoA C-acetyltransferase: fadA (LPU83_0709), phbA (LPU83_4083), LPU83_pLPU83d0283.
Step 25: Butanoyl-CoA <=> Crotonoyl-CoA. Butanoyl-CoA + FAD <=> FADH2 + Crotonoyl-CoA (R01175, EC 1.3.8.1, 1.3.8.7). Catalysed by butyryl-CoA dehydrogenase: mmgC; acyl-CoA dehydrogenase: acd2.
Step 26: Crotonoyl-CoA <=> (S)-3-Hydroxybutanoyl-CoA. (S)-3-Hydroxybutanoyl-CoA <=> Crotonoyl-CoA + H2O (R03026, EC 4.2.1.150, 4.2.1.17). Catalysed by enoyl-CoA hydratase: LPU83_0438; short-chain-enoyl-CoA hydratase: LPU83_2040; 3-hydroxyacyl-CoA dehydrogenase / enoyl-CoA hydratase / 3-hydroxybutyryl-CoA epimerase: fadJ.
Step 27: (S)-3-Hydroxybutanoyl-CoA <=> Acetoacetyl-CoA. (S)-3-Hydroxybutanoyl-CoA + NAD+ <=> Acetoacetyl-CoA + NADH + H+ (R01975, EC 1.1.1.35). Catalysed by 3-hydroxyacyl-CoA dehydrogenase / enoyl-CoA hydratase / 3-hydroxybutyryl-CoA epimerase: fadJ; 3-hydroxyacyl-CoA dehydrogenase: LPU83_pLPU83d0242.
Step 28: Acetoacetyl-CoA <=> Acetyl-CoA. 2 Acetyl-CoA <=> CoA + Acetoacetyl-CoA (R00238, EC 2.3.1.9). Catalysed by acetyl-CoA C-acetyltransferase: fadA, phbA, LPU83_pLPU83d0283.

Reaction sequence 62 (genes listed for only part of it):
Step 1: Uroporphyrinogen III <=> Precorrin 2. Reaction R03194 (cysG1, cysG3, cobA), as in step 1 of reaction sequence 7.
Step 2: Precorrin 2 <=> Sirohydrochlorin. Precorrin 2 + NAD+ <=> Sirohydrochlorin + NADH + H+ (R03947, EC 1.3.1.76). Catalysed by uroporphyrin-III C-methyltransferase / precorrin-2 dehydrogenase / sirohydrochlorin ferrochelatase: cysG1, cysG3.
Step 3: Sirohydrochlorin <=> Cobalt-sirohydrochlorin. Reaction R05807. No gene is listed for this step.
Step 4: Cobalt-sirohydrochlorin <=> Cobalt-factor III. Cobalt-sirohydrochlorin + S-Adenosyl-L-methionine <=> Cobalt-factor III + S-Adenosyl-L-homocysteine (R05808, EC 2.1.1.151). Catalysed by precorrin-2/cobalt-factor-2 C20-methyltransferase: cobI.
Step 5: Cobalt-factor III <=> Cobalt-precorrin 4. S-Adenosyl-L-methionine + Cobalt-factor III + Reduced acceptor <=> S-Adenosyl-L-homocysteine + Cobalt-precorrin 4 + Acceptor (R11580, EC 2.1.1.272). Catalysed by precorrin-3B C17-methyltransferase / cobalt-factor III methyltransferase: cobJ.
Step 6: Cobalt-precorrin 4 <=> Cobalt-precorrin 5A. Cobalt-precorrin 4 + S-Adenosyl-L-methionine <=> Cobalt-precorrin 5A + S-Adenosyl-L-homocysteine (R05810, EC 2.1.1.271). Catalysed by precorrin-4/cobalt-precorrin-4 C11-methyltransferase: cobM.
Step 7: Cobalt-precorrin 5A <=> Cobalt-precorrin 5B. Cobalt-precorrin 5A + H2O <=> Cobalt-precorrin 5B + Acetaldehyde (R07772, EC 3.7.1.12). Catalysed by cobalt-precorrin 5A hydrolase: cobE (LPU83_2123).
Step 8: Cobalt-precorrin 5B <=> Cobalt-precorrin 6. Reaction R07773. No gene is listed for this step.
Step 9: Cobalt-precorrin 6 <=> Cobalt-dihydro-precorrin 6. Cobalt-precorrin 6 + NADH + H+ <=> Cobalt-dihydro-precorrin 6 + NAD+ (R05812, EC 1.3.1.106). Catalysed by precorrin-6A/cobalt-precorrin-6A reductase: cobK.
Step 10: Cobalt-dihydro-precorrin 6 <=> Cobalt-precorrin 7. Cobalt-dihydro-precorrin 6 + S-Adenosyl-L-methionine <=> Cobalt-precorrin 7 + S-Adenosyl-L-homocysteine + CO2 (R07774, EC 2.1.1.196). Catalysed by precorrin-6B C5,15-methyltransferase / cobalt-precorrin-6B C5,C15-methyltransferase: cobL.
Step 11: Cobalt-precorrin 7 <=> Cobalt-precorrin 8. Cobalt-precorrin 7 + S-Adenosyl-L-methionine <=> Cobalt-precorrin 8 + S-Adenosyl-L-homocysteine (R07775, EC 2.1.1.289). Catalysed by precorrin-6B C5,15-methyltransferase / cobalt-precorrin-6B C5,C15-methyltransferase: cobL.
Step 12: Cobalt-precorrin 8 <=> Cobyrinate (R05814, EC 5.4.99.60). Catalysed by precorrin-8X/cobalt-precorrin-8 methylmutase: cobH.
Step 13: Cobyrinate <=> Cob(II)yrinate a,c diamide. Cobyrinate + 2 L-Glutamine + 2 ATP + 2 H2O <=> Cob(II)yrinate a,c diamide + 2 L-Glutamate + 2 ADP + 2 Orthophosphate (R05815, EC 6.3.5.11). Catalysed by cobyrinic acid a,c-diamide synthase: cobB.

Reaction sequence 63 (genes listed for only part of it):
Step 1: CO2 + D-Ribulose 1,5-bisphosphate <=> 3-Phospho-D-glycerate. Reaction R00024. No gene is listed for this step.
Step 2: 3-Phospho-D-glycerate <=> 3-Phospho-D-glyceroyl phosphate. Reaction R01512 (pgk), as in step 3 of reaction sequence 19.
Step 3: 3-Phospho-D-glyceroyl phosphate <=> D-Glyceraldehyde 3-phosphate. Reaction R01061 (gap), as in step 2 of reaction sequence 19.
Step 4: D-Glyceraldehyde 3-phosphate <=> Glycerone phosphate. Reaction R01015 (tpiA, tpiA3), as in step 1 of reaction sequence 19.
Step 5: D-Glyceraldehyde 3-phosphate + Glycerone phosphate <=> D-Fructose 1,6-bisphosphate. D-Fructose 1,6-bisphosphate <=> Glycerone phosphate + D-Glyceraldehyde 3-phosphate (R01068, EC 4.1.2.13). Catalysed by fructose-bisphosphate aldolase, class I: fbaB (LPU83_3474).
Step 6: D-Fructose 1,6-bisphosphate <=> D-Fructose 6-phosphate. Reaction R00762. No gene is listed for this step.
Step 7: D-Fructose 6-phosphate + D-Glyceraldehyde 3-phosphate <=> D-Erythrose 4-phosphate + D-Xylulose 5-phosphate. Reaction R01067 (tkt, tktB, tktA), as in step 8 of reaction sequence 3.
Step 8: D-Erythrose 4-phosphate + Glycerone phosphate <=> Sedoheptulose 1,7-bisphosphate. Sedoheptulose 1,7-bisphosphate <=> Glycerone phosphate + D-Erythrose 4-phosphate (R01829, EC 4.1.2.13). Catalysed by fructose-bisphosphate aldolase, class I: fbaB.
Step 9: From the product of step 7: D-Erythrose 4-phosphate + D-Fructose 6-phosphate <=> Sedoheptulose 7-phosphate + D-Glyceraldehyde 3-phosphate. Reaction R08575 (tal), as in step 7 of reaction sequence 3.
Step 10: From the product of step 8: Sedoheptulose 1,7-bisphosphate <=> Sedoheptulose 7-phosphate. Reaction R01845. No gene is listed for this step.
Step 11: Sedoheptulose 7-phosphate + D-Glyceraldehyde 3-phosphate <=> D-Ribose 5-phosphate + D-Xylulose 5-phosphate. Reaction R01641 (tkt, tktB, tktA), as in step 6 of reaction sequence 3.
Step 12: D-Ribose 5-phosphate <=> D-Ribulose 5-phosphate. Reaction R01056 (rpiA, LPU83_3864), as in step 5 of reaction sequence 3.
Step 13: From the product of step 11: D-Xylulose 5-phosphate <=> D-Ribulose 5-phosphate. Reaction R01529 (rpe), as in step 4 of reaction sequence 3.
Step 14: D-Ribulose 5-phosphate <=> D-Ribulose 1,5-bisphosphate. Reaction R01523. No gene is listed for this step.

Reaction sequence 64 (genes listed for only part of it):
Step 1: UDP-N-acetyl-alpha-D-glucosamine <=> UDP-3-O-(3-hydroxytetradecanoyl)-N-acetylglucosamine. (3R)-3-Hydroxytetradecanoyl-[acyl-carrier protein] + UDP-N-acetyl-alpha-D-glucosamine <=> Acyl-carrier protein + UDP-3-O-(3-hydroxytetradecanoyl)-N-acetylglucosamine (R04567, EC 2.3.1.129). Catalysed by UDP-N-acetylglucosamine acyltransferase: lpxA (LPU83_2571).
Step 2: UDP-3-O-(3-hydroxytetradecanoyl)-N-acetylglucosamine <=> UDP-3-O-(3-hydroxytetradecanoyl)-D-glucosamine. UDP-3-O-(3-hydroxytetradecanoyl)-N-acetylglucosamine + H2O <=> UDP-3-O-(3-hydroxytetradecanoyl)-D-glucosamine + Acetate (R04587, EC 3.5.1.108). Catalysed by UDP-3-O-[3-hydroxymyristoyl] N-acetylglucosamine deacetylase: lpxC (LPU83_2724).
Step 3: UDP-3-O-(3-hydroxytetradecanoyl)-D-glucosamine <=> UDP-2,3-bis(3-hydroxytetradecanoyl)glucosamine. UDP-3-O-(3-hydroxytetradecanoyl)-D-glucosamine + (3R)-3-Hydroxytetradecanoyl-[acyl-carrier protein] <=> UDP-2,3-bis(3-hydroxytetradecanoyl)glucosamine + Acyl-carrier protein (R04550, EC 2.3.1.191). Catalysed by UDP-3-O-[3-hydroxymyristoyl] glucosamine N-acyltransferase: lpxD (LPU83_2573).
Step 4: UDP-2,3-bis(3-hydroxytetradecanoyl)glucosamine <=> Lipid X. UDP-2,3-bis(3-hydroxytetradecanoyl)glucosamine + H2O <=> UMP + Lipid X (R04549, EC 3.6.1.54). Catalysed by UDP-2,3-diacylglucosamine hydrolase: LPU83_2570.
Step 5: UDP-2,3-bis(3-hydroxytetradecanoyl)glucosamine + Lipid X <=> Lipid A disaccharide. UDP-2,3-bis(3-hydroxytetradecanoyl)glucosamine + Lipid X <=> UDP + Lipid A disaccharide (R04606, EC 2.4.1.182). Catalysed by lipid-A-disaccharide synthase: lpxB (LPU83_2569).
Step 6: Lipid A disaccharide <=> 2,3,2'3'-Tetrakis(3-hydroxytetradecanoyl)-D-glucosaminyl-1,6-beta-D-glucosamine 1,4'-bisphosphate. ATP + Lipid A disaccharide <=> ADP + 2,3,2'3'-Tetrakis(3-hydroxytetradecanoyl)-D-glucosaminyl-1,6-beta-D-glucosamine 1,4'-bisphosphate (R04657, EC 2.7.1.130). Catalysed by tetraacyldisaccharide 4'-kinase: lpxK (LPU83_0956).
Step 7: 2,3,2'3'-Tetrakis(3-hydroxytetradecanoyl)-D-glucosaminyl-1,6-beta-D-glucosamine 1,4'-bisphosphate <=> 3-Deoxy-D-manno-octulosonyl-lipid IV(A). 2,3,2'3'-Tetrakis(3-hydroxytetradecanoyl)-D-glucosaminyl-1,6-beta-D-glucosamine 1,4'-bisphosphate + CMP-3-deoxy-D-manno-octulosonate <=> 3-Deoxy-D-manno-octulosonyl-lipid IV(A) + CMP (R04658, EC 2.4.99.12). Catalysed by 3-deoxy-D-manno-octulosonic-acid transferase: kdtA (LPU83_0954).
Step 8: 3-Deoxy-D-manno-octulosonyl-lipid IV(A) <=> KDO2-lipid IVA. 3-Deoxy-D-manno-octulosonyl-lipid IV(A) + CMP-3-deoxy-D-manno-octulosonate <=> KDO2-lipid IVA + CMP (R05074, EC 2.4.99.13). Catalysed by 3-deoxy-D-manno-octulosonic-acid transferase: kdtA.
Step 9: KDO2-lipid IVA <=> Lauroyl-KDO2-lipid IV(A). Dodecanoyl-[acyl-carrier protein] + KDO2-lipid IVA <=> Lauroyl-KDO2-lipid IV(A) + Acyl-carrier protein (R05146, EC 2.3.1.241). Catalysed by Kdo2-lipid IVA lauroyltransferase/acyltransferase: LPU83_2134.
Step 10: Lauroyl-KDO2-lipid IV(A) <=> KDO2-lipid A. Reaction R05075. No gene is listed for this step.

Reaction sequence 65 (genes listed for only part of it):
Step 1: Cob(II)yrinate a,c diamide <=> Adenosyl cobyrinate a,c diamide. 2 ATP + 2 Cob(II)yrinate a,c diamide + [Reduced NADPH---hemoprotein reductase] <=> 2 Triphosphate + 2 Adenosyl cobyrinate a,c diamide + [Oxidized NADPH---hemoprotein reductase] (R12184, EC 2.5.1.17). Catalysed by cob(I)alamin adenosyltransferase: LPU83_3808; cob(I)alamin adenosyltransferase: cobO (LPU83_2121).
Step 2: Adenosyl cobyrinate a,c diamide <=> Adenosyl cobyrinate hexaamide. Adenosyl cobyrinate a,c diamide + 4 L-Glutamine + 4 ATP + 4 H2O <=> Adenosyl cobyrinate hexaamide + 4 L-Glutamate + 4 Orthophosphate + 4 ADP (R05225, EC 6.3.5.10). Catalysed by adenosylcobyric acid synthase: cobQ (LPU83_2115).
Step 3: Adenosyl cobyrinate hexaamide <=> Adenosyl cobinamide. ATP + Adenosyl cobyrinate hexaamide + (R)-1-Aminopropan-2-ol <=> ADP + Orthophosphate + Adenosyl cobinamide (R07302, EC 6.3.1.10). Catalysed by cobalamin biosynthesis protein CobC: cobC (LPU83_2127); adenosylcobinamide-phosphate synthase: cobD (LPU83_2128).
Step 4: Adenosyl cobinamide <=> Adenosyl cobinamide phosphate. Adenosyl cobinamide + ATP <=> Adenosyl cobinamide phosphate + ADP (R05221, EC 2.7.1.156). Catalysed by adenosylcobinamide kinase / adenosylcobinamide-phosphate guanylyltransferase: cobU (LPU83_2118). Alternatively: Adenosyl cobinamide + GTP <=> Adenosyl cobinamide phosphate + GDP (R06558, EC 2.7.1.156). Catalysed by adenosylcobinamide kinase / adenosylcobinamide-phosphate guanylyltransferase: cobU.
* Alternative to steps 3-4: Adenosyl cobyrinate hexaamide <=> Adenosyl cobinamide phosphate. Adenosyl cobyrinate hexaamide + D-1-Aminopropan-2-ol O-phosphate + ATP <=> Adenosyl cobinamide phosphate + ADP + Orthophosphate (R06529, EC 6.3.1.10). Catalysed by cobalamin biosynthesis protein CobC: cobC; adenosylcobinamide-phosphate synthase: cobD.
Step 5: Adenosyl cobinamide phosphate <=> Adenosine-GDP-cobinamide. Adenosyl cobinamide phosphate + GTP <=> Adenosine-GDP-cobinamide + Diphosphate (R05222, EC 2.7.7.62). Catalysed by adenosylcobinamide kinase / adenosylcobinamide-phosphate guanylyltransferase: cobU.
Step 6: New starting compound: Dimethylbenzimidazole <=> N1-(5-Phospho-alpha-D-ribosyl)-5,6-dimethylbenzimidazole. Nicotinate D-ribonucleotide + Dimethylbenzimidazole <=> Nicotinate + N1-(5-Phospho-alpha-D-ribosyl)-5,6-dimethylbenzimidazole + H+ (R04148, EC 2.4.2.21). Catalysed by nicotinate-nucleotide--dimethylbenzimidazole phosphoribosyltransferase: cobT1 (LPU83_2193).
Step 7: N1-(5-Phospho-alpha-D-ribosyl)-5,6-dimethylbenzimidazole <=> alpha-Ribazole. Reaction R04594. No gene is listed for this step.
Step 8: Adenosine-GDP-cobinamide + alpha-Ribazole <=> Cobamide coenzyme. Cobamide coenzyme + GMP <=> Adenosine-GDP-cobinamide + alpha-Ribazole (R05223, EC 2.7.8.26). Catalysed by adenosylcobinamide-GDP ribazoletransferase: cobS1 (LPU83_2192).

Reaction sequence 66 (genes listed for only part of it):
Step 1: GTP <=> 2,5-Diamino-6-(5-phospho-D-ribosylamino)pyrimidin-4(3H)-one. GTP + 4 H2O <=> Formate + 2,5-Diamino-6-(5-phospho-D-ribosylamino)pyrimidin-4(3H)-one + 2 Orthophosphate (R00425, EC 3.5.4.25). Catalysed by 3,4-dihydroxy 2-butanone 4-phosphate synthase / GTP cyclohydrolase II: ribA (LPU83_1035).
Step 2: 2,5-Diamino-6-(5-phospho-D-ribosylamino)pyrimidin-4(3H)-one <=> 5-Amino-6-(5'-phosphoribosylamino)uracil. 2,5-Diamino-6-(5-phospho-D-ribosylamino)pyrimidin-4(3H)-one + H2O <=> 5-Amino-6-(5'-phosphoribosylamino)uracil + Ammonia (R03459, EC 3.5.4.26). Catalysed by diaminohydroxyphosphoribosylaminopyrimidine deaminase / 5-amino-6-(5-phosphoribosylamino)uracil reductase: ribD (LPU83_1467).
Step 3: 5-Amino-6-(5'-phosphoribosylamino)uracil <=> 5-Amino-6-(5'-phospho-D-ribitylamino)uracil. 5-Amino-6-(5'-phospho-D-ribitylamino)uracil + NADP+ <=> 5-Amino-6-(5'-phosphoribosylamino)uracil + NADPH + H+ (R03458, EC 1.1.1.193). Catalysed by diaminohydroxyphosphoribosylaminopyrimidine deaminase / 5-amino-6-(5-phosphoribosylamino)uracil reductase: ribD.
Step 4: 5-Amino-6-(5'-phospho-D-ribitylamino)uracil <=> 5-Amino-6-(1-D-ribitylamino)uracil. Reaction R07280. No gene is listed for this step.
Step 5: New starting compound: D-Ribulose 5-phosphate <=> L-3,4-Dihydroxybutan-2-one 4-phosphate. D-Ribulose 5-phosphate <=> L-3,4-Dihydroxybutan-2-one 4-phosphate + Formate (R07281, EC 4.1.99.12). Catalysed by 3,4-dihydroxy 2-butanone 4-phosphate synthase: ribB (LPU83_pLPU83c0732); 3,4-dihydroxy 2-butanone 4-phosphate synthase / GTP cyclohydrolase II: ribA.
Step 6: 5-Amino-6-(1-D-ribitylamino)uracil + L-3,4-Dihydroxybutan-2-one 4-phosphate <=> 6,7-Dimethyl-8-(D-ribityl)lumazine. 5-Amino-6-(1-D-ribitylamino)uracil + L-3,4-Dihydroxybutan-2-one 4-phosphate <=> 6,7-Dimethyl-8-(D-ribityl)lumazine + 2 H2O + Orthophosphate (R04457, EC 2.5.1.78). Catalysed by 6,7-dimethyl-8-ribityllumazine synthase: ribH (LPU83_1472).
Step 7: 6,7-Dimethyl-8-(D-ribityl)lumazine <=> Riboflavin. 2 6,7-Dimethyl-8-(D-ribityl)lumazine <=> Riboflavin + 5-Amino-6-(1-D-ribitylamino)uracil (R00066, EC 2.5.1.9). Catalysed by riboflavin synthase: ribE (LPU83_1468).
Step 8: Riboflavin <=> FMN. ATP + Riboflavin <=> ADP + FMN (R00549, EC 2.7.1.26). Catalysed by riboflavin kinase / FMN adenylyltransferase: ribF (LPU83_0943).
Step 9: FMN <=> FAD. ATP + FMN <=> Diphosphate + FAD (R00161, EC 2.7.7.2). Catalysed by riboflavin kinase / FMN adenylyltransferase: ribF.

Reaction sequence 67 (genes listed for only part of it):
Step 1: L-Aspartate <=> 4-Phospho-L-aspartate. Reaction R00480 (lysC), as in step 1 of reaction sequence 9.
Step 2: 4-Phospho-L-aspartate <=> L-Aspartate 4-semialdehyde. Reaction R02291 (asd), as in step 2 of reaction sequence 9.
Step 3: L-Aspartate 4-semialdehyde <=> L-Homoserine. Reaction R01773 (thrA), as in step 3 of reaction sequence 20. Alternatively: Reaction R01775 (thrA), as in step 3 of reaction sequence 20.
Step 4: L-Homoserine <=> O-Succinyl-L-homoserine. Succinyl-CoA + L-Homoserine <=> CoA + O-Succinyl-L-homoserine (R01777, EC 2.3.1.46). Catalysed by homoserine O-succinyltransferase/O-acetyltransferase: metA (LPU83_4074).
Step 5: O-Succinyl-L-homoserine <=> L-Cystathionine. Reaction R03260. No gene is listed for this step.
Step 6: From the product of step 3: L-Homoserine <=> O-Phospho-L-homoserine. Reaction R01771 (thrB), as in step 4 of reaction sequence 20.
Step 7: O-Phospho-L-homoserine <=> L-Cystathionine. Reaction R13363. No gene is listed for this step.
Step 8: L-Cystathionine <=> L-Homocysteine. L-Cystathionine + H2O <=> L-Homocysteine + Ammonia + Pyruvate (R01286, EC 4.4.1.13). Catalysed by cysteine-S-conjugate beta-lyase: metC (LPU83_2599).
Step 9: L-Homocysteine <=> L-Methionine. 5-Methyltetrahydrofolate + L-Homocysteine <=> Tetrahydrofolate + L-Methionine (R00946, EC 2.1.1.13). Catalysed by 5-methyltetrahydrofolate--homocysteine methyltransferase: metH (LPU83_2790).

Reaction sequence 68 (genes listed for only part of it):
Step 1: L-Glutamate <=> L-Glutamyl-tRNA(Glu). tRNA(Glu) + L-Glutamate + ATP <=> L-Glutamyl-tRNA(Glu) + Diphosphate + AMP (R05578, EC 6.1.1.17). Catalysed by glutamyl-tRNA synthetase: gltX1 (LPU83_3686).
Step 2: L-Glutamyl-tRNA(Glu) <=> (S)-4-Amino-5-oxopentanoate. Reaction R04109. No gene is listed for this step.
Step 3: (S)-4-Amino-5-oxopentanoate <=> 5-Aminolevulinate. Reaction R02272. No gene is listed for this step.
Step 4: 5-Aminolevulinate <=> Porphobilinogen. 2 5-Aminolevulinate <=> Porphobilinogen + 2 H2O (R00036, EC 4.2.1.24). Catalysed by porphobilinogen synthase: hemB (LPU83_1460).
Step 5: Porphobilinogen <=> Hydroxymethylbilane. 4 Porphobilinogen + H2O <=> Hydroxymethylbilane + 4 Ammonia (R00084, EC 2.5.1.61). Catalysed by hydroxymethylbilane synthase: hemC (LPU83_3933).
Step 6: Hydroxymethylbilane <=> Uroporphyrinogen III. Hydroxymethylbilane <=> Uroporphyrinogen III + H2O (R03165, EC 4.2.1.75). Catalysed by uroporphyrinogen-III synthase: hemD (LPU83_3934).
Step 7: Uroporphyrinogen III <=> Coproporphyrinogen III. Uroporphyrinogen III <=> Coproporphyrinogen III + 4 CO2 (R03197, EC 4.1.1.37). Catalysed by uroporphyrinogen decarboxylase: hemE (LPU83_4207).
Step 8: Coproporphyrinogen III <=> Protoporphyrinogen IX. Coproporphyrinogen III + Oxygen <=> Protoporphyrinogen IX + 2 CO2 + 2 H2O (R03220, EC 1.3.3.3). Catalysed by coproporphyrinogen III oxidase: hemF (LPU83_2947).
Step 9: Protoporphyrinogen IX <=> Protoporphyrin. Protoporphyrinogen IX + 3 Acceptor <=> Protoporphyrin + 3 Reduced acceptor (R12605, EC 1.3.99.-). Catalysed by protoporphyrinogen IX oxidase: LPU83_4206.
Step 10: Protoporphyrin <=> Heme. Protoporphyrin + Fe2+ <=> Heme + 2 H+ (R00310, EC 4.98.1.1). Catalysed by protoporphyrin/coproporphyrin ferrochelatase: hemH (LPU83_3545).

Reaction sequence 69 (genes listed for only part of it):
Step 1: D-Glyceraldehyde 3-phosphate + Pyruvate <=> 1-Deoxy-D-xylulose 5-phosphate. Pyruvate + D-Glyceraldehyde 3-phosphate <=> 1-Deoxy-D-xylulose 5-phosphate + CO2 (R05636, EC 2.2.1.7). Catalysed by 1-deoxy-D-xylulose-5-phosphate synthase: dxs1 (LPU83_1026).
Step 2: 1-Deoxy-D-xylulose 5-phosphate <=> 2-C-Methyl-D-erythritol 4-phosphate. 2-C-Methyl-D-erythritol 4-phosphate + NADP+ <=> 1-Deoxy-D-xylulose 5-phosphate + NADPH + H+ (R05688, EC 1.1.1.267). Catalysed by 1-deoxy-D-xylulose-5-phosphate reductoisomerase: dxr (LPU83_3876).
Step 3: 2-C-Methyl-D-erythritol 4-phosphate <=> 4-(Cytidine 5'-diphospho)-2-C-methyl-D-erythritol. 2-C-Methyl-D-erythritol 4-phosphate + CTP <=> 4-(Cytidine 5'-diphospho)-2-C-methyl-D-erythritol + Diphosphate (R05633, EC 2.7.7.60). Catalysed by 2-C-methyl-D-erythritol 4-phosphate cytidylyltransferase / 2-C-methyl-D-erythritol 2,4-cyclodiphosphate synthase: LPU83_2546.
Step 4: 4-(Cytidine 5'-diphospho)-2-C-methyl-D-erythritol <=> 2-Phospho-4-(cytidine 5'-diphospho)-2-C-methyl-D-erythritol. 4-(Cytidine 5'-diphospho)-2-C-methyl-D-erythritol + ATP <=> 2-Phospho-4-(cytidine 5'-diphospho)-2-C-methyl-D-erythritol + ADP (R05634, EC 2.7.1.148). Catalysed by 4-diphosphocytidyl-2-C-methyl-D-erythritol kinase: ispE (LPU83_0984).
Step 5: 2-Phospho-4-(cytidine 5'-diphospho)-2-C-methyl-D-erythritol <=> 2-C-Methyl-D-erythritol 2,4-cyclodiphosphate. 2-Phospho-4-(cytidine 5'-diphospho)-2-C-methyl-D-erythritol <=> 2-C-Methyl-D-erythritol 2,4-cyclodiphosphate + CMP (R05637, EC 4.6.1.12). Catalysed by 2-C-methyl-D-erythritol 4-phosphate cytidylyltransferase / 2-C-methyl-D-erythritol 2,4-cyclodiphosphate synthase: LPU83_2546.
Step 6: 2-C-Methyl-D-erythritol 2,4-cyclodiphosphate <=> 1-Hydroxy-2-methyl-2-butenyl 4-diphosphate. 2-C-Methyl-D-erythritol 2,4-cyclodiphosphate + 2 Reduced ferredoxin <=> 1-Hydroxy-2-methyl-2-butenyl 4-diphosphate + H2O + 2 Oxidized ferredoxin (R08689, EC 1.17.7.1). Catalysed by (E)-4-hydroxy-3-methylbut-2-enyl-diphosphate synthase: ispG (LPU83_4092). Alternatively: 1-Hydroxy-2-methyl-2-butenyl 4-diphosphate + H2O + Oxidized flavodoxin <=> 2-C-Methyl-D-erythritol 2,4-cyclodiphosphate + Reduced flavodoxin (R10859, EC 1.17.7.3). Catalysed by (E)-4-hydroxy-3-methylbut-2-enyl-diphosphate synthase: ispG.
Step 7: 1-Hydroxy-2-methyl-2-butenyl 4-diphosphate <=> Isopentenyl diphosphate. 1-Hydroxy-2-methyl-2-butenyl 4-diphosphate + 2 Reduced ferredoxin + 2 H+ <=> Isopentenyl diphosphate + 2 Oxidized ferredoxin + H2O (R05884, EC 1.17.7.4). Catalysed by 4-hydroxy-3-methylbut-2-en-1-yl diphosphate reductase: ispH (LPU83_1059).
Step 8: Isopentenyl diphosphate <=> Dimethylallyl diphosphate. Reaction R01123. No gene is listed for this step.

Reaction sequence 70 (genes listed for only part of it):
Step 1: Malonyl-[acyl-carrier protein] <=> Malonyl-[acp] methyl ester. Reaction R09543. No gene is listed for this step.
Step 2: Malonyl-[acp] methyl ester <=> 3-Ketoglutaryl-[acp] methyl ester. Malonyl-[acp] methyl ester + Malonyl-[acyl-carrier protein] <=> 3-Ketoglutaryl-[acp] methyl ester + CO2 + Acyl-carrier protein (R10115, EC 2.3.1.179, 2.3.1.41). Catalysed by 3-oxoacyl-[acyl-carrier-protein] synthase I: fabB; 3-oxoacyl-[acyl-carrier-protein] synthase II: fabF, LPU83_2131, LPU83_2132.
Step 3: 3-Ketoglutaryl-[acp] methyl ester <=> 3-Hydroxyglutaryl-[acp] methyl ester. 3-Ketoglutaryl-[acp] methyl ester + NADPH + H+ <=> 3-Hydroxyglutaryl-[acp] methyl ester + NADP+ (R10116, EC 1.1.1.100). Catalysed by 3-oxoacyl-[acyl-carrier protein] reductase: LPU83_1278, fabG3, LPU83_1921, LPU83_3239, fabG9, LPU83_3896, LPU83_pLPU83c0438, LPU83_pLPU83d0103, LPU83_pLPU83d1155.
Step 4: 3-Hydroxyglutaryl-[acp] methyl ester <=> Enoylglutaryl-[acp] methyl ester. 3-Hydroxyglutaryl-[acp] methyl ester <=> Enoylglutaryl-[acp] methyl ester + H2O (R10117, EC 4.2.1.59). Catalysed by 3-hydroxyacyl-[acyl-carrier-protein] dehydratase: LPU83_2130, fabZ.
Step 5: Enoylglutaryl-[acp] methyl ester <=> Glutaryl-[acp] methyl ester. Enoylglutaryl-[acp] methyl ester + NADPH + H+ <=> Glutaryl-[acp] methyl ester + NADP+ (R10118, EC 1.3.1.10). Catalysed by enoyl-[acyl-carrier protein] reductase I: fabI1, fabI.
Step 6: Glutaryl-[acp] methyl ester <=> 3-Ketopimeloyl-[acp] methyl ester. Glutaryl-[acp] methyl ester + Malonyl-[acyl-carrier protein] <=> 3-Ketopimeloyl-[acp] methyl ester + CO2 + Acyl-carrier protein (R10119, EC 2.3.1.179, 2.3.1.41). Catalysed by 3-oxoacyl-[acyl-carrier-protein] synthase I: fabB; 3-oxoacyl-[acyl-carrier-protein] synthase II: fabF, LPU83_2131, LPU83_2132.
Step 7: 3-Ketopimeloyl-[acp] methyl ester <=> 3-Hydroxypimeloyl-[acp] methyl ester. 3-Ketopimeloyl-[acp] methyl ester + NADPH + H+ <=> 3-Hydroxypimeloyl-[acp] methyl ester + NADP+ (R10120, EC 1.1.1.100). Catalysed by 3-oxoacyl-[acyl-carrier protein] reductase: LPU83_1278, fabG3, LPU83_1921, LPU83_3239, fabG9, LPU83_3896, LPU83_pLPU83c0438, LPU83_pLPU83d0103, LPU83_pLPU83d1155.
Step 8: 3-Hydroxypimeloyl-[acp] methyl ester <=> Enoylpimeloyl-[acp] methyl ester. 3-Hydroxypimeloyl-[acp] methyl ester <=> Enoylpimeloyl-[acp] methyl ester + H2O (R10121, EC 4.2.1.59). Catalysed by 3-hydroxyacyl-[acyl-carrier-protein] dehydratase: LPU83_2130, fabZ.
Step 9: Enoylpimeloyl-[acp] methyl ester <=> Pimeloyl-[acyl-carrier protein] methyl ester. Enoylpimeloyl-[acp] methyl ester + NADPH + H+ <=> Pimeloyl-[acyl-carrier protein] methyl ester + NADP+ (R10122, EC 1.3.1.10). Catalysed by enoyl-[acyl-carrier protein] reductase I: fabI1, fabI.
Step 10: Pimeloyl-[acyl-carrier protein] methyl ester <=> Pimeloyl-[acyl-carrier protein]. Reaction R09725. No gene is listed for this step.

Reaction sequence 71 (genes listed for only part of it):
Step 1: Phenylacetic acid <=> Phenylacetyl-CoA. ATP + Phenylacetic acid + CoA <=> AMP + Diphosphate + Phenylacetyl-CoA (R02539, EC 6.2.1.30). Catalysed by phenylacetate-CoA ligase: paaK (LPU83_pLPU83d0246).
Step 2: Phenylacetyl-CoA <=> 2-(1,2-Epoxy-1,2-dihydrophenyl)acetyl-CoA. Phenylacetyl-CoA + Oxygen + NADPH + H+ <=> 2-(1,2-Epoxy-1,2-dihydrophenyl)acetyl-CoA + H2O + NADP+ (R09838, EC 1.14.13.149). Catalysed by ring-1,2-phenylacetyl-CoA epoxidase subunit PaaA: LPU83_pLPU83d0258, paaA (LPU83_pLPU83d0263); ring-1,2-phenylacetyl-CoA epoxidase subunit PaaB: LPU83_pLPU83d0262; ring-1,2-phenylacetyl-CoA epoxidase subunit PaaC: paaC (LPU83_pLPU83d0261); ring-1,2-phenylacetyl-CoA epoxidase subunit PaaD: LPU83_pLPU83d0260; ring-1,2-phenylacetyl-CoA epoxidase subunit PaaE: paaE (LPU83_pLPU83d0259).
Step 3: 2-(1,2-Epoxy-1,2-dihydrophenyl)acetyl-CoA <=> 2-Oxepin-2(3H)-ylideneacetyl-CoA (R09837, EC 5.3.3.18). Catalysed by 2-(1,2-epoxy-1,2-dihydrophenyl)acetyl-CoA isomerase: paaG (LPU83_pLPU83d0244).
Step 4: 2-Oxepin-2(3H)-ylideneacetyl-CoA <=> 3-Oxo-5,6-dehydrosuberyl-CoA semialdehyde. 2-Oxepin-2(3H)-ylideneacetyl-CoA + H2O <=> 3-Oxo-5,6-dehydrosuberyl-CoA semialdehyde (R09836, EC 3.3.2.12). Catalysed by oxepin-CoA hydrolase / 3-oxo-5,6-dehydrosuberyl-CoA semialdehyde dehydrogenase: paaZ (LPU83_pLPU83d0257).
Step 5: 3-Oxo-5,6-dehydrosuberyl-CoA semialdehyde <=> 3-Oxo-5,6-dehydrosuberyl-CoA. 3-Oxo-5,6-dehydrosuberyl-CoA semialdehyde + NADP+ + H2O <=> 3-Oxo-5,6-dehydrosuberyl-CoA + NADPH + H+ (R09820, EC 1.2.1.91). Catalysed by oxepin-CoA hydrolase / 3-oxo-5,6-dehydrosuberyl-CoA semialdehyde dehydrogenase: paaZ.
Step 6: 3-Oxo-5,6-dehydrosuberyl-CoA <=> 5-Carboxy-2-pentenoyl-CoA. 3-Oxo-5,6-dehydrosuberyl-CoA + CoA <=> 5-Carboxy-2-pentenoyl-CoA + Acetyl-CoA (R09839, EC 2.3.1.223). Catalysed by 2-(1,2-epoxy-1,2-dihydrophenyl)acetyl-CoA isomerase: paaG.
Step 7: 5-Carboxy-2-pentenoyl-CoA <=> (3S)-3-Hydroxyadipyl-CoA. 5-Carboxy-2-pentenoyl-CoA + H2O <=> (3S)-3-Hydroxyadipyl-CoA (R06942, EC 4.2.1.17). Catalysed by enoyl-CoA hydratase: LPU83_0438; 3-hydroxyacyl-CoA dehydrogenase / enoyl-CoA hydratase / 3-hydroxybutyryl-CoA epimerase: fadJ.
Step 8: (3S)-3-Hydroxyadipyl-CoA <=> 3-Oxoadipyl-CoA. (3S)-3-Hydroxyadipyl-CoA + NAD+ <=> 3-Oxoadipyl-CoA + NADH + H+ (R06941, EC 1.1.1.157, 1.1.1.35). Catalysed by 3-hydroxybutyryl-CoA dehydrogenase: hbdA (LPU83_3812); 3-hydroxyacyl-CoA dehydrogenase / enoyl-CoA hydratase / 3-hydroxybutyryl-CoA epimerase: fadJ.
Step 9: 3-Oxoadipyl-CoA <=> Succinyl-CoA. Reaction R00829. No gene is listed for this step.

Reaction sequence 72:
Step 1: L-Glutamine <=> Carbamoyl phosphate. 2 ATP + L-Glutamine + HCO3- + H2O <=> 2 ADP + Orthophosphate + L-Glutamate + Carbamoyl phosphate (R00575, EC 6.3.5.5). Catalysed by carbamoyl-phosphate synthase large subunit: carB (LPU83_2872); carbamoyl-phosphate synthase small subunit: carA (LPU83_2860).
Step 2: Carbamoyl phosphate <=> N-Carbamoyl-L-aspartate. Carbamoyl phosphate + L-Aspartate <=> Orthophosphate + N-Carbamoyl-L-aspartate (R01397, EC 2.1.3.2). Catalysed by aspartate carbamoyltransferase catalytic subunit: pyrB (LPU83_1698).
Step 3: N-Carbamoyl-L-aspartate <=> (S)-Dihydroorotate. (S)-Dihydroorotate + H2O <=> N-Carbamoyl-L-aspartate (R01993, EC 3.5.2.3). Catalysed by dihydroorotase: pyrC1 (LPU83_0543), pyrC3 (LPU83_1697), LPU83_pLPU83d1513.
Step 4: (S)-Dihydroorotate <=> Orotate. (S)-Dihydroorotate + Quinone <=> Orotate + Hydroquinone (R01868, EC 1.3.5.2). Catalysed by dihydroorotate dehydrogenase: pyrD (LPU83_0680).
Step 5: Orotate + 5-Phospho-alpha-D-ribose 1-diphosphate <=> Orotidine 5'-phosphate. Orotidine 5'-phosphate + Diphosphate <=> Orotate + 5-Phospho-alpha-D-ribose 1-diphosphate (R01870, EC 2.4.2.10). Catalysed by orotate phosphoribosyltransferase: pyrE (LPU83_0550).
Step 6: Orotidine 5'-phosphate <=> UMP. Orotidine 5'-phosphate <=> UMP + CO2 (R00965, EC 4.1.1.23). Catalysed by orotidine-5'-phosphate decarboxylase: pyrF (LPU83_0384).

Reaction sequence 73:
Step 1: L-Tyrosine <=> 3-(4-Hydroxyphenyl)pyruvate. L-Tyrosine + 2-Oxoglutarate <=> 3-(4-Hydroxyphenyl)pyruvate + L-Glutamate (R00734, EC 2.6.1.1, 2.6.1.9). Catalysed by aspartate aminotransferase: aatA (LPU83_2893), aatB (LPU83_pLPU83d0022), aatA (LPU83_pLPU83d1524); aspartate aminotransferase: tyrB (LPU83_pLPU83c0648), tyrB (LPU83_pLPU83d0478); histidinol-phosphate aminotransferase: hisC1, LPU83_3134, hisC3.
Step 2: 3-(4-Hydroxyphenyl)pyruvate <=> Homogentisate. 3-(4-Hydroxyphenyl)pyruvate + Oxygen <=> Homogentisate + CO2 (R02521, EC 1.13.11.27). Catalysed by 4-hydroxyphenylpyruvate dioxygenase: vllY (LPU83_pLPU83d0041).
Step 3: Homogentisate <=> 4-Maleylacetoacetate. Homogentisate + Oxygen <=> 4-Maleylacetoacetate (R02519, EC 1.13.11.5). Catalysed by homogentisate 1,2-dioxygenase: hmgA (LPU83_pLPU83d0038).
Step 4: 4-Maleylacetoacetate <=> 4-Fumarylacetoacetate (R03181, EC 5.2.1.2). Catalysed by maleylacetoacetate isomerase: maiA (LPU83_3282), maiA (LPU83_pLPU83d0036).
Step 5: 4-Fumarylacetoacetate <=> Acetoacetate + Fumarate. Acetoacetate + Fumarate <=> 4-Fumarylacetoacetate + H2O (R01364, EC 3.7.1.2). Catalysed by fumarylacetoacetate (FAA) hydrolase: LPU83_pLPU83d0037.

Reaction sequence 74 (genes listed for only part of it):
Step 1: Chorismate <=> 4-Hydroxybenzoate. Reaction R01302. No gene is listed for this step.
Step 2: 4-Hydroxybenzoate + all-trans-Polyprenyl diphosphate <=> 4-Hydroxy-3-polyprenylbenzoate. all-trans-Polyprenyl diphosphate + 4-Hydroxybenzoate <=> 4-Hydroxy-3-polyprenylbenzoate + Diphosphate (R05000, EC 2.5.1.39). Catalysed by 4-hydroxybenzoate polyprenyltransferase: ubiA (LPU83_1008).
Step 3: 4-Hydroxy-3-polyprenylbenzoate <=> 2-Polyprenylphenol. Reaction R04985. No gene is listed for this step.
Step 4: 2-Polyprenylphenol <=> 2-Polyprenyl-6-hydroxyphenol. Reaction R08768. No gene is listed for this step.
Step 5: 2-Polyprenyl-6-hydroxyphenol <=> 2-Polyprenyl-6-methoxyphenol. 2-Polyprenyl-6-hydroxyphenol + S-Adenosyl-L-methionine <=> 2-Polyprenyl-6-methoxyphenol + S-Adenosyl-L-homocysteine (R08769, EC 2.1.1.222). Catalysed by 2-polyprenyl-6-hydroxyphenyl methylase / 3-demethylubiquinone-9 3-methyltransferase: ubiG1 (LPU83_3772).

Name of this pathway: Metabolic pathways - Rhizobium favelukesii
KEGG pathway rhl01100
